One subsystem of 173.210 (emmamglass/PATHGENN), a genome-scale metabolic model of Leptospira interrogans: 11 reactions and 8 genes.
The model file names no subsystems; reactions are grouped by the subsystem or pathway that their identifiers have in BiGG, VMH, KEGG or MetaCyc, so a group may be only a fragment of its pathway.
Gene identifiers with a prefix, such as lkm:EFP84_14305, appear to be sequence matches in KEGG and can belong to other species.

1. 4-phospho-D-erythronate:NAD+ 2-oxidoreductase, EC 1.1.1.290
   4-Phosphoerythronate + NAD <=> 2-Oxo-3-hydroxy-4-phosphobutanoate + NADH + H+  (cytosol)
   Genes: lkm:EFP84_14305

2. O-Phospho-4-hydroxy-L-threonine:2-oxoglutarate aminotransferase, EC 2.6.1.52
   4-(Phosphonooxy)-threonine + 2-Oxoglutarate <=> L-Glutamate + 2-Oxo-3-hydroxy-4-phosphobutanoate  (cytosol)
   Genes: lil:LA_0366

3. NAD-dependent threonine 4-phosphate dehydrogenase, EC 1.1.1.262
   4-(Phosphonooxy)-threonine + NAD <=> 2-Amino-3-oxo-4-phosphonooxybutyrate + NADH + H+  (cytosol)
   Genes: lis:LIL_12910

4. rxn05116
   H+ + 2-Amino-3-oxo-4-phosphonooxybutyrate => 3-Amino-2-oxopropyl phosphate + CO2  (cytosol)
   Genes: lis:LIL_12910

5. pyridoxine 5'-phosphate synthase, EC 2.6.99.2
   3-Amino-2-oxopropyl phosphate + 1-deoxy-D-xylulose5-phosphate => 2 H2O + Phosphate + H+ + Pyridoxine phosphate  (cytosol)
   Genes: lis:LIL_12376

6. 1.4.3.5 (Plastidal)
   Pyridoxine phosphate + O2 => Pyridoxal phosphate + H2O2  (cytosol)
   Genes: lil:LA_1166

7. O-Phospho-4-hydroxy-L-threonine phospho-lyase (adding water), EC 4.2.3.1
   H2O + 4-(Phosphonooxy)-threonine => 4-Hydroxy-L-threonine + Phosphate  (cytosol)
   Genes: lil:LA_3747 or camp:CFT03427_1061

8. PYRIDOXINE-4-DEHYDROGENASE-RXN, EC 1.1.1.65
   Pyridoxol + NADP <=> Pyridoxal + NADPH + H+  (cytosol)
   Genes: samy:DB32_004143

9. 1.4.3.5 (Plastidal)
   H2O + O2 + Pyridoxamine phosphate => NH3 + Pyridoxal phosphate + H2O2  (cytosol)
   Genes: lil:LA_1166

10. Pyridoxine:oxygen oxidoreductase (deaminating), EC 1.1.3.12, 1.4.3.5
   O2 + Pyridoxol => H2O2 + Pyridoxal  (cytosol)
   Genes: lil:LA_1166

11. Pyridoxamine:oxygen oxidoreductase (deaminating), EC 1.4.3.5
   PM + H2O + O2 => NH3 + H2O2 + Pyridoxal  (cytosol)
   Genes: lil:LA_1166

Subsystem: Vitamin B6 metabolism